One subsystem of 1207470.4 (emmamglass/PATHGENN), a genome-scale metabolic model of Streptococcus pyogenes M1 476: 5 reactions and 6 genes.
The model file names no subsystems; reactions are grouped by the subsystem or pathway that their identifiers have in BiGG, VMH, KEGG or MetaCyc, so a group may be only a fragment of its pathway.
Gene identifiers with a prefix, such as spz:M5005_Spy1770, appear to be sequence matches in KEGG and can belong to other species.

1. 4-imidazolone-5-propanoate amidohydrolase, EC 3.5.2.7
   4-Imidazolone-5-propanoate + H2O => N-Formimino-L-glutamate  (cytosol)
   Genes: spz:M5005_Spy1770

2. 5-Formiminotetrahydrofolate:L-glutamate N-formiminotransferase, EC 2.1.2.5
   5-Formiminotetrahydrofolate + L-Glutamate <=> Tetrahydrofolate + N-Formimino-L-glutamate  (cytosol)
   Genes: acf:AciM339_1462 or spy:SPy_2083

3. N-Formimino-L-glutamate formiminohydrolase, EC 3.5.3.8
   Formamide + L-Glutamate => N-Formimino-L-glutamate + H2O  (cytosol)
   Genes: spy:SPy_2090

4. 4,5-Dihydro-4-oxo-5-imidazolepropanoate hydro-lyase, EC 4.2.1.49
   4-Imidazolone-5-propanoate <=> Urocanate + H2O  (cytosol)
   Genes: spy:SPy_2082

5. L-Histidine Ammonia-Lyase (Urocanate-Forming), EC 4.3.1.3
   L-Histidine => Urocanate + NH3  (cytosol)
   Genes: spy:SPy_2089

Subsystem: Histidine metabolism